# Cardiolipin Biosynthesis CL(14:1(9Z)/15:0/16:0/25:1(11Z)) (PW010771)

Organism: Saccharomyces cerevisiae S288C
Source: YMDB

## Reactions of these enzymes among the pathway's metabolites
1. PA(14:1(9Z)/15:0) + Hydrogen Ion + Cytidine triphosphate => Pyrophosphate + CDP-DG(14:1(9Z)/15:0); enzyme: Phosphatidate cytidylyltransferase (CDS1), Phosphatidate cytidylyltransferase, mitochondrial (TAM41)
2. CDP-DG(14:1(9Z)/15:0) + Glycerol 3-phosphate => PGP(16:0/16:0) + Hydrogen Ion + Cytidine monophosphate; enzyme: CDP-diacylglycerol--glycerol-3-phosphate 3-phosphatidyltransferase (PGS1)
3. PGP(16:0/16:0) + water => phosphate + PG(16:0/16:0); enzyme: Phosphatidylglycerophosphatase GEP4, mitochondrial (GEP4)
4. PG(16:0/16:0) + CDP-DG(16:0/25:1(11Z)) => Cytidine monophosphate + Hydrogen Ion + CL(14:1(9Z)/15:0/16:0/25:1(11Z)); enzyme: Cardiolipin synthase (CRD1)
5. CL(14:1(9Z)/15:0/16:0/25:1(11Z)) => 1-MLCL(0:0/14:1(9Z)/15:0/16:0); enzyme: Cld1p (N1P9W4)
6. 2-MLCL(14:1(9Z)/15:0/16:0/0:0) => CL(14:1(9Z)/15:0/16:0/25:1(11Z)); enzyme: Taz1p (N1NWI7)

## Proteins
Probable 1-acyl-sn-glycerol-3-phosphate acyltransferase (SLC1, YDL052C, P33333); Glycerol-3-phosphate O-acyltransferase 1 (GPT1, YBL011W, P32784); Glycerol-3-phosphate O-acyltransferase 2 (GPT2, YKR067W, P36148); Lysophospholipid acyltransferase (ALE1, YOR175C, Q08548); CDP-diacylglycerol--glycerol-3-phosphate 3-phosphatidyltransferase (PGS1, YCL004W, P25578); Phosphatidate cytidylyltransferase (CDS1, YBR029C, P38221); Cardiolipin synthase (CRD1, YDL142C, Q07560); Lipase 5 (TGL5, YOR081C, Q12043); Lipase 4 (TGL4, YKR089C, P36165); Phosphatidylglycerophosphatase GEP4, mitochondrial (GEP4, YHR100C, P38812); Taz1p (N1NWI7); Cld1p (N1P9W4); Mitochondrial distribution and morphology protein 35 (MDM35, YKL053C-A, O60200); Mitochondrial distribution and morphology protein 10 (MDM10, YAL010C, P18409); Maintenance of mitochondrial morphology protein 1 (MMM1, YLL006W, P41800); Mitochondrial distribution and morphology protein 34 (MDM34, YGL219C, P53083); Phosphatidate cytidylyltransferase, mitochondrial (TAM41, YGR046W, P53230); Protein UPS1, mitochondrial (UPS1, YLR193C, Q05776); Lysophosphatidic acid:oleoyl-CoA acyltransferase 1 (LOA1, YPR139C, Q06508); Mitochondrial distribution and morphology protein 12 (MDM12, YOL009C, Q92328)

## Metabolites
Coenzyme A; Glycerol 3-phosphate; Pyrophosphate; LPA(16:0/0:0); Cytidine triphosphate; Palmityl-CoA; Dihydroxyacetone phosphate; Cytidine monophosphate; NADPH; NADP; hexadec-2-enoyl-CoA; palmitoyl-CoA; hydron; water; phosphate; PA(16:0/16:1(9Z)); CL(14:1(9Z)/15:0/16:0/25:1(11Z)); 1-MLCL(0:0/14:1(9Z)/15:0/16:0); 2-MLCL(14:1(9Z)/15:0/16:0/0:0); CDP-DG(14:1(9Z)/15:0); CDP-DG(16:0/25:1(11Z)); PA(14:1(9Z)/15:0); PGP(16:0/16:0); PG(16:0/16:0); Glycerone phosphate